Terpenoid backbone biosynthesis in Chlamydia trachomatis E/SW3
Subsystem of Path2Models BMID000000142535, a genome-scale metabolic model of Chlamydia trachomatis E/SW3. It holds 15 reactions and 18 genes.
The model assigns no subsystems; reactions are grouped by the KEGG pathway of their KEGG reaction, so a group may be only a fragment of its pathway. Arrows are two-way because the pipeline did not curate directions.

- H(+) + pyruvate + D-glyceraldehyde 3-phosphate <=> CO(2) + 1-deoxy-D-xylulose 5-phosphate(2-) in the intracellular. 1-Deoxy-D-xylulose-5-phosphate pyruvate-lyase (carboxylating) (EC 2.2.1.7), encoded by ESW3_3351 or MetaCyc_GJU4_350_MONOMER.
- H(+) + NADPH + 1-deoxy-D-xylulose 5-phosphate(2-) <=> 2-C-methyl-D-erythritol 4-phosphate(2-) + NADP(+) in the intracellular. 1-Deoxy-D-xylulose-5-phosphate isomeroreductase (EC 1.1.1.267), encoded by ESW3_0721 or MetaCyc_GJU4_75_MONOMER.
- H(+) + diphosphate(3-) + 4-CDP-2-C-methyl-D-erythritol(2-) <=> H(+) + 2-C-methyl-D-erythritol 4-phosphate(2-) + CTP(3-) in the intracellular. CTP: 2-C-Methyl-D-erythritol 4-phosphate cytidylyltransferase (EC 2.7.7.60), encoded by ESW3_4711 or MetaCyc_GJU4_490_MONOMER.
- Dimethylallyl diphosphate + H2O + NADP(+) <=> H(+) + NADPH + 1-hydroxy-2-methyl-2-(E)-butenyl 4-diphosphate in the intracellular. dimethyallyl diphosphate:NADP+ oxidoreductase (EC 1.17.1.2), encoded by ESW3_8751 or MetaCyc_GJU4_916_MONOMER.
- H(+) + 2-C-methyl-D-erythritol 2,4-cyclic diphosphate(2-) + 2 reduced ferredoxin <=> 2 oxidized ferredoxin + H2O + 1-hydroxy-2-methyl-2-(E)-butenyl 4-diphosphate in the intracellular. (E)-4-hydroxy-3-methylbut-2-en-1-yl-diphosphate:oxidized ferredoxin oxidoreductase (hydrating) (EC 1.17.7.1), encoded by ESW3_0581 or MetaCyc_GJU4_60_MONOMER.
- Dimethylallyl diphosphate + H2O + NAD(+) <=> H(+) + NADH(2-) + 1-hydroxy-2-methyl-2-(E)-butenyl 4-diphosphate in the intracellular. R08210 (EC 1.17.1.2), encoded by ESW3_8751.
- H2O + NADP(+) + Isopentenyl diphosphate <=> H(+) + NADPH + 1-hydroxy-2-methyl-2-(E)-butenyl 4-diphosphate in the intracellular. isopentenyl-diphosphate:NAD(P)+ oxidoreductase (EC 1.17.1.2), encoded by ESW3_8751 or MetaCyc_GJU4_916_MONOMER.
- H2O + NAD(+) + Isopentenyl diphosphate <=> H(+) + NADH(2-) + 1-hydroxy-2-methyl-2-(E)-butenyl 4-diphosphate in the intracellular. isopentenyl-diphosphate:NAD+ oxidoreductase (EC 1.17.1.2), encoded by ESW3_8751.
- H(+) + 4-CDP-2-C-methyl-D-erythritol 2-phosphate + ADP <=> 4-CDP-2-C-methyl-D-erythritol(2-) + ATP in the intracellular. ATP:4-(Cytidine 5'-diphospho)-2-C-methyl-D-erythritol 2-phosphotransferase (EC 2.7.1.148), encoded by ESW3_8171 or MetaCyc_GJU4_855_MONOMER.
- 4-CDP-2-C-methyl-D-erythritol 2-phosphate <=> 2-C-methyl-D-erythritol 2,4-cyclic diphosphate(2-) + CMP in the intracellular. 2-Phospho-4-(cytidine 5'-diphospho)-2-C-methyl-D-erythritol CMP-lyase (cyclizing) (EC 4.6.1.12), encoded by ESW3_4421 or MetaCyc_GJU4_460_MONOMER.
- Dimethylallyl diphosphate <=> Isopentenyl diphosphate in the intracellular. Isopentenyl-diphosphate delta3-delta2-isomerase (EC 5.3.3.2), no gene assigned.
- Dimethylallyl diphosphate + Isopentenyl diphosphate <=> Geranyl diphosphate + diphosphate(3-) in the intracellular. GPPSYN-RXN (EC 2.5.1.1, 2.5.1.10, 2.5.1.29), encoded by ESW3_6391 or MetaCyc_GJU4_661_MONOMER.
- Geranyl diphosphate + Isopentenyl diphosphate <=> diphosphate(3-) + Farnesyl diphosphate in the intracellular. Geranyl-diphosphate:isopentenyl-diphosphate geranyltrans-transferase (EC 2.5.1.1, 2.5.1.10, 2.5.1.29), encoded by ESW3_6391.
- Farnesyl diphosphate + 8 Isopentenyl diphosphate <=> 8 diphosphate(3-) + Undecaprenyl diphosphate in the intracellular. (2E,6E)-farnesyl-diphosphate:isopentenyl-diphosphate cistransferase (adding 8 isopentenyl units) (EC 2.5.1.31), encoded by ESW3_4591 or MetaCyc_GJU4_477_MONOMER.
- Farnesyl diphosphate + Isopentenyl diphosphate <=> diphosphate(3-) + Geranylgeranyl diphosphate in the intracellular. trans,trans-Farnesyl-diphosphate:isopentenyl-diphosphate farnesyltranstransferase (EC 2.5.1.29), encoded by ESW3_6391.